Biosynthesis of amino acids - Pseudomonas aeruginosa MTB-1
KEGG pathway paem01230
Organism: Pseudomonas aeruginosa MTB-1 (Prokaryotes > Bacteria > other Gammaproteobacteria > Pseudomonas)
Projected from a reference pathway through KEGG orthologs, so not all of it need apply to this organism.
Class: Pathway map

This map presents a modular architecture of the biosynthesis pathways of twenty amino acids, which may be viewed as consisting of the core part and its extensions. The core part is the KEGG module for conversion of three-carbon compounds from glyceraldehyde-3P to pyruvate, together with the pathways around serine and glycine. This KEGG module is the most conserved one in the KEGG MODULE database and is found in almost all the completely sequenced genomes. The extensions are the pathways containing the reaction modules RM001, RM033, RM032, and RM002 for biosynthesis of branched-chain amino acids (left) and basic amino acids (bottom), and the pathways for biosynthesis of histidine and aromatic amino acids (top right). It is interesting to note that the so-called essential amino acids that cannot be synthesized in human and other organisms generally appear in these extensions. Furthermore, the bottom extension of basic amino acids appears to be most divergent containing multiple pathways for lysine biosynthesis and multiple gene sets for arginine biosynthesis.

Valine/isoleucine biosynthesis, pyruvate => valine / 2-oxobutanoate => isoleucine (module M00019, complete in this genome)
1) Pyruvate => (S)-2-Acetolactate. (S)-2-Acetolactate + CO2 <=> 2 Pyruvate (R00226, EC 2.2.1.6). Catalysed by acetolactate synthase I/II/III large subunit: U769_03925, U769_15100, U769_18675, U769_25800; acetolactate synthase I/III small subunit: U769_25795.
2) (S)-2-Acetolactate <=> 3-Hydroxy-3-methyl-2-oxobutanoic acid (R05071, EC 1.1.1.86). Catalysed by ketol-acid reductoisomerase: U769_25790.
3) 3-Hydroxy-3-methyl-2-oxobutanoic acid => (R)-2,3-Dihydroxy-3-methylbutanoate. (R)-2,3-Dihydroxy-3-methylbutanoate + NADP+ <=> 3-Hydroxy-3-methyl-2-oxobutanoic acid + NADPH + H+ (R04440, EC 1.1.1.86). Catalysed by ketol-acid reductoisomerase: U769_25790.
- Alternative to steps 2-3: (S)-2-Acetolactate => (R)-2,3-Dihydroxy-3-methylbutanoate. (R)-2,3-Dihydroxy-3-methylbutanoate + NADP+ <=> (S)-2-Acetolactate + NADPH + H+ (R04439, EC 1.1.1.86). Catalysed by ketol-acid reductoisomerase: U769_25790.
4) (R)-2,3-Dihydroxy-3-methylbutanoate => 3-Methyl-2-oxobutanoic acid. (R)-2,3-Dihydroxy-3-methylbutanoate <=> 3-Methyl-2-oxobutanoic acid + H2O (R04441, EC 4.2.1.9). Catalysed by dihydroxy-acid dehydratase: U769_01815.
5) 3-Methyl-2-oxobutanoic acid <=> L-Valine. L-Valine + 2-Oxoglutarate <=> 3-Methyl-2-oxobutanoic acid + L-Glutamate (R01214, EC 2.6.1.42). Catalysed by branched-chain amino acid aminotransferase: U769_27440.
6) New starting compound: 2-Oxobutanoate => (S)-2-Aceto-2-hydroxybutanoate. Pyruvate + 2-Oxobutanoate <=> (S)-2-Aceto-2-hydroxybutanoate + CO2 (R08648, EC 2.2.1.6). Catalysed by acetolactate synthase I/II/III large subunit: U769_03925, U769_15100, U769_18675, U769_25800; acetolactate synthase I/III small subunit: U769_25795.
7) (S)-2-Aceto-2-hydroxybutanoate <=> (R)-3-Hydroxy-3-methyl-2-oxopentanoate (R05069, EC 1.1.1.86). Catalysed by ketol-acid reductoisomerase: U769_25790.
8) (R)-3-Hydroxy-3-methyl-2-oxopentanoate => (R)-2,3-Dihydroxy-3-methylpentanoate. (R)-2,3-Dihydroxy-3-methylpentanoate + NADP+ <=> (R)-3-Hydroxy-3-methyl-2-oxopentanoate + NADPH + H+ (R05068, EC 1.1.1.86). Catalysed by ketol-acid reductoisomerase: U769_25790.
9) (R)-2,3-Dihydroxy-3-methylpentanoate => (S)-3-Methyl-2-oxopentanoic acid. (R)-2,3-Dihydroxy-3-methylpentanoate <=> (S)-3-Methyl-2-oxopentanoic acid + H2O (R05070, EC 4.2.1.9). Catalysed by dihydroxy-acid dehydratase: U769_01815.
10) (S)-3-Methyl-2-oxopentanoic acid <=> L-Isoleucine. L-Isoleucine + 2-Oxoglutarate <=> (S)-3-Methyl-2-oxopentanoic acid + L-Glutamate (R02199, EC 2.6.1.42). Catalysed by branched-chain amino acid aminotransferase: U769_27440.

Lysine biosynthesis, succinyl-DAP pathway, aspartate => lysine (module M00016, complete in this genome)
1) L-Aspartate => 4-Phospho-L-aspartate. ATP + L-Aspartate <=> ADP + 4-Phospho-L-aspartate (R00480, EC 2.7.2.4). Catalysed by aspartate kinase: U769_21290.
2) 4-Phospho-L-aspartate => L-Aspartate 4-semialdehyde. L-Aspartate 4-semialdehyde + Orthophosphate + NADP+ <=> 4-Phospho-L-aspartate + NADPH + H+ (R02291, EC 1.2.1.11). Catalysed by aspartate-semialdehyde dehydrogenase: U769_09315.
3) L-Aspartate 4-semialdehyde => (2S,4S)-4-Hydroxy-2,3,4,5-tetrahydrodipicolinate. L-Aspartate 4-semialdehyde + Pyruvate <=> (2S,4S)-4-Hydroxy-2,3,4,5-tetrahydrodipicolinate + H2O (R10147, EC 4.3.3.7). Catalysed by 4-hydroxy-tetrahydrodipicolinate synthase: U769_01115, U769_03885, U769_20765.
4) (2S,4S)-4-Hydroxy-2,3,4,5-tetrahydrodipicolinate => 2,3,4,5-Tetrahydrodipicolinate. 2,3,4,5-Tetrahydrodipicolinate + NAD+ + H2O <=> (2S,4S)-4-Hydroxy-2,3,4,5-tetrahydrodipicolinate + NADH + H+ (R04198, EC 1.17.1.8). Catalysed by 4-hydroxy-tetrahydrodipicolinate reductase: U769_26135. Alternatively: 2,3,4,5-Tetrahydrodipicolinate + NADP+ + H2O <=> (2S,4S)-4-Hydroxy-2,3,4,5-tetrahydrodipicolinate + NADPH + H+ (R04199, EC 1.17.1.8). Catalysed by 4-hydroxy-tetrahydrodipicolinate reductase: U769_26135.
5) 2,3,4,5-Tetrahydrodipicolinate => N-Succinyl-2-L-amino-6-oxoheptanedioate. Succinyl-CoA + 2,3,4,5-Tetrahydrodipicolinate + H2O <=> CoA + N-Succinyl-2-L-amino-6-oxoheptanedioate (R04365, EC 2.3.1.117). Catalysed by 2,3,4,5-tetrahydropyridine-2,6-dicarboxylate N-succinyltransferase: U769_06560.
6) N-Succinyl-2-L-amino-6-oxoheptanedioate => N-Succinyl-LL-2,6-diaminoheptanedioate. N-Succinyl-LL-2,6-diaminoheptanedioate + 2-Oxoglutarate <=> N-Succinyl-2-L-amino-6-oxoheptanedioate + L-Glutamate (R04475, EC 2.6.1.17). Catalysed by acetylornithine/N-succinyldiaminopimelate aminotransferase: argD (U769_02710); N-succinyldiaminopimelate aminotransferase: U769_06595.
7) N-Succinyl-LL-2,6-diaminoheptanedioate => LL-2,6-Diaminoheptanedioate. N-Succinyl-LL-2,6-diaminoheptanedioate + H2O <=> Succinate + LL-2,6-Diaminoheptanedioate (R02734, EC 3.5.1.18). Catalysed by succinyl-diaminopimelate desuccinylase: U769_19960.
8) LL-2,6-Diaminoheptanedioate <=> meso-2,6-Diaminoheptanedioate (R02735, EC 5.1.1.7). Catalysed by diaminopimelate epimerase: dapF (U769_29050).
9) meso-2,6-Diaminoheptanedioate => L-Lysine. meso-2,6-Diaminoheptanedioate <=> L-Lysine + CO2 (R00451, EC 4.1.1.20). Catalysed by diaminopimelate decarboxylase: U769_29045.

Shikimate pathway, phosphoenolpyruvate + erythrose-4P => chorismate (module M00022, complete in this genome)
1) Phosphoenolpyruvate + D-Erythrose 4-phosphate => 2-Dehydro-3-deoxy-D-arabino-heptonate 7-phosphate. Phosphoenolpyruvate + D-Erythrose 4-phosphate + H2O <=> 2-Dehydro-3-deoxy-D-arabino-heptonate 7-phosphate + Orthophosphate (R01826, EC 2.5.1.54). Catalysed by 3-deoxy-7-phosphoheptulonate synthase: U769_03790, U769_10225, U769_10740, U769_16150, U769_16970.
2) 2-Dehydro-3-deoxy-D-arabino-heptonate 7-phosphate => 3-Dehydroquinate. 2-Dehydro-3-deoxy-D-arabino-heptonate 7-phosphate <=> 3-Dehydroquinate + Orthophosphate (R03083, EC 4.2.3.4). Catalysed by 3-dehydroquinate synthase: U769_27565.
3) 3-Dehydroquinate => 3-Dehydroshikimate. 3-Dehydroquinate <=> 3-Dehydroshikimate + H2O (R03084, EC 4.2.1.10). Catalysed by 3-dehydroquinate dehydratase II: U769_01230, U769_26590.
4) 3-Dehydroshikimate => Shikimate. Shikimate + NADP+ <=> 3-Dehydroshikimate + NADPH + H+ (R02413, EC 1.1.1.25). Catalysed by shikimate dehydrogenase: aroE (U769_00125).
5) Shikimate => Shikimate 3-phosphate. ATP + Shikimate <=> ADP + Shikimate 3-phosphate (R02412, EC 2.7.1.71). Catalysed by shikimate kinase: aroK (U769_27570).
6) Shikimate 3-phosphate => 5-O-(1-Carboxyvinyl)-3-phosphoshikimate. Phosphoenolpyruvate + Shikimate 3-phosphate <=> Orthophosphate + 5-O-(1-Carboxyvinyl)-3-phosphoshikimate (R03460, EC 2.5.1.19). Catalysed by cyclohexadieny/prephenate dehydrogenase / 3-phosphoshikimate 1-carboxyvinyltransferase: U769_09095.
7) 5-O-(1-Carboxyvinyl)-3-phosphoshikimate => Chorismate. 5-O-(1-Carboxyvinyl)-3-phosphoshikimate <=> Chorismate + Orthophosphate (R01714, EC 4.2.3.5). Catalysed by chorismate synthase: U769_17325.

Histidine biosynthesis, PRPP => histidine (module M00026, complete in this genome)
1) 5-Phospho-alpha-D-ribose 1-diphosphate => 1-(5-Phospho-D-ribosyl)-ATP. 1-(5-Phospho-D-ribosyl)-ATP + Diphosphate <=> ATP + 5-Phospho-alpha-D-ribose 1-diphosphate (R01071, EC 2.4.2.17). Catalysed by ATP phosphoribosyltransferase: hisG (U769_23935); ATP phosphoribosyltransferase regulatory subunit: hisZ (U769_27070).
2) 1-(5-Phospho-D-ribosyl)-ATP => Phosphoribosyl-AMP. 1-(5-Phospho-D-ribosyl)-ATP + H2O <=> Phosphoribosyl-AMP + Diphosphate (R04035, EC 3.6.1.31). Catalysed by phosphoribosyl-ATP pyrophosphohydrolase: U769_27710.
3) Phosphoribosyl-AMP => 5-(5-Phospho-D-ribosylaminoformimino)-1-(5-phosphoribosyl)-imidazole-4-carboxamide. Phosphoribosyl-AMP + H2O <=> 5-(5-Phospho-D-ribosylaminoformimino)-1-(5-phosphoribosyl)-imidazole-4-carboxamide (R04037, EC 3.5.4.19). Catalysed by phosphoribosyl-AMP cyclohydrolase: hisI (U769_27705).
4) 5-(5-Phospho-D-ribosylaminoformimino)-1-(5-phosphoribosyl)-imidazole-4-carboxamide <=> N-(5'-Phospho-D-1'-ribulosylformimino)-5-amino-1-(5''-phospho-D-ribosyl)-4-imidazolecarboxamide (R04640, EC 5.3.1.16). Catalysed by phosphoribosylformimino-5-aminoimidazole carboxamide ribotide isomerase: U769_28065.
5) N-(5'-Phospho-D-1'-ribulosylformimino)-5-amino-1-(5''-phospho-D-ribosyl)-4-imidazolecarboxamide => D-erythro-1-(Imidazol-4-yl)glycerol 3-phosphate. N-(5'-Phospho-D-1'-ribulosylformimino)-5-amino-1-(5''-phospho-D-ribosyl)-4-imidazolecarboxamide + L-Glutamine <=> D-erythro-1-(Imidazol-4-yl)glycerol 3-phosphate + 1-(5'-Phosphoribosyl)-5-amino-4-imidazolecarboxamide + L-Glutamate (R04558, EC 4.3.2.10). Catalysed by imidazole glycerol-phosphate synthase subunit HisF: U769_28060; imidazole glycerol-phosphate synthase subunit HisH: hisH (U769_28075).
6) D-erythro-1-(Imidazol-4-yl)glycerol 3-phosphate => 3-(Imidazol-4-yl)-2-oxopropyl phosphate. D-erythro-1-(Imidazol-4-yl)glycerol 3-phosphate <=> 3-(Imidazol-4-yl)-2-oxopropyl phosphate + H2O (R03457, EC 4.2.1.19). Catalysed by imidazoleglycerol-phosphate dehydratase: hisB (U769_28080).
7) 3-(Imidazol-4-yl)-2-oxopropyl phosphate => L-Histidinol phosphate. L-Histidinol phosphate + 2-Oxoglutarate <=> 3-(Imidazol-4-yl)-2-oxopropyl phosphate + L-Glutamate (R03243, EC 2.6.1.9). Catalysed by histidinol-phosphate aminotransferase: U769_09090, U769_12565, U769_23925.
8) L-Histidinol phosphate => L-Histidinol. Reaction R03013. No gene is listed for this step.
9) L-Histidinol => L-Histidinal. L-Histidinol + NAD+ <=> L-Histidinal + NADH + H+ (R03012, EC 1.1.1.23). Catalysed by histidinol dehydrogenase: U769_23930.
10) L-Histidinal => L-Histidine. L-Histidinal + H2O + NAD+ <=> L-Histidine + NADH + H+ (R01163, EC 1.1.1.23). Catalysed by histidinol dehydrogenase: U769_23930.

Tryptophan biosynthesis, chorismate => tryptophan (module M00023, complete in this genome)
1) Chorismate => Anthranilate. Chorismate + Ammonia <=> Anthranilate + Pyruvate + H2O (R00985, EC 4.1.3.27). Catalysed by anthranilate synthase component I: U769_03115, U769_20810; anthranilate synthase component II: U769_03305, U769_20805. Alternatively: Chorismate + L-Glutamine <=> Anthranilate + Pyruvate + L-Glutamate (R00986, EC 4.1.3.27). Catalysed by anthranilate synthase component I: U769_03115, U769_20810; anthranilate synthase component II: U769_03305, U769_20805.
2) Anthranilate => N-(5-Phospho-D-ribosyl)anthranilate. N-(5-Phospho-D-ribosyl)anthranilate + Diphosphate <=> Anthranilate + 5-Phospho-alpha-D-ribose 1-diphosphate (R01073, EC 2.4.2.18). Catalysed by anthranilate phosphoribosyltransferase: trpD (U769_03310).
3) N-(5-Phospho-D-ribosyl)anthranilate <=> 1-(2-Carboxyphenylamino)-1-deoxy-D-ribulose 5-phosphate (R03509, EC 5.3.1.24). Catalysed by phosphoribosylanthranilate isomerase: U769_09335.
4) 1-(2-Carboxyphenylamino)-1-deoxy-D-ribulose 5-phosphate => Indoleglycerol phosphate. 1-(2-Carboxyphenylamino)-1-deoxy-D-ribulose 5-phosphate <=> Indoleglycerol phosphate + CO2 + H2O (R03508, EC 4.1.1.48). Catalysed by indole-3-glycerol phosphate synthase: trpC (U769_03315).
5) Indoleglycerol phosphate => L-Tryptophan. L-Serine + Indoleglycerol phosphate <=> L-Tryptophan + D-Glyceraldehyde 3-phosphate + H2O (R02722, EC 4.2.1.20). Catalysed by tryptophan synthase alpha chain: trpA (U769_00180); tryptophan synthase beta chain: U769_00185.

Ornithine biosynthesis, glutamate => ornithine (module M00028, complete in this genome)
1) L-Glutamate => N-Acetyl-L-glutamate. Acetyl-CoA + L-Glutamate <=> CoA + N-Acetyl-L-glutamate (R00259, EC 2.3.1.1). Catalysed by glutamate N-acetyltransferase / amino-acid N-acetyltransferase: argJ (U769_23695); amino-acid N-acetyltransferase: U769_28665; N-acetylglutamate synthase: U769_24370.
2) N-Acetyl-L-glutamate => N-Acetyl-L-glutamate 5-phosphate. ATP + N-Acetyl-L-glutamate <=> ADP + N-Acetyl-L-glutamate 5-phosphate (R02649, EC 2.7.2.8). Catalysed by acetylglutamate kinase: U769_29270.
3) N-Acetyl-L-glutamate 5-phosphate => N-Acetyl-L-glutamate 5-semialdehyde. N-Acetyl-L-glutamate 5-semialdehyde + Orthophosphate + NADP+ <=> N-Acetyl-L-glutamate 5-phosphate + NADPH + H+ (R03443, EC 1.2.1.38). Catalysed by N-acetyl-gamma-glutamyl-phosphate reductase: argC (U769_03370).
4) N-Acetyl-L-glutamate 5-semialdehyde => N-Acetylornithine. N-Acetylornithine + 2-Oxoglutarate <=> N-Acetyl-L-glutamate 5-semialdehyde + L-Glutamate (R02283, EC 2.6.1.11). Catalysed by acetylornithine/N-succinyldiaminopimelate aminotransferase: argD.
5) N-Acetylornithine => L-Ornithine. N-Acetylornithine + H2O <=> Acetate + L-Ornithine (R00669, EC 3.5.1.16). Catalysed by acetylornithine deacetylase: U769_28675, U769_29630. Alternatively: N-Acetylornithine + L-Glutamate <=> L-Ornithine + N-Acetyl-L-glutamate (R02282, EC 2.3.1.35). Catalysed by glutamate N-acetyltransferase / amino-acid N-acetyltransferase: argJ.

Glycolysis, core module involving three-carbon compounds (module M00002, complete in this genome)
1) Glycerone phosphate <=> D-Glyceraldehyde 3-phosphate. D-Glyceraldehyde 3-phosphate <=> Glycerone phosphate (R01015, EC 5.3.1.1). Catalysed by triosephosphate isomerase (TIM): U769_26080.
2) D-Glyceraldehyde 3-phosphate <=> 3-Phospho-D-glyceroyl phosphate. D-Glyceraldehyde 3-phosphate + Orthophosphate + NAD+ <=> 3-Phospho-D-glyceroyl phosphate + NADH + H+ (R01061, EC 1.2.1.12). Catalysed by glyceraldehyde 3-phosphate dehydrogenase (phosphorylating): gapA (U769_08940), U769_09925.
3) 3-Phospho-D-glyceroyl phosphate <=> 3-Phospho-D-glycerate. ATP + 3-Phospho-D-glycerate <=> ADP + 3-Phospho-D-glyceroyl phosphate (R01512, EC 2.7.2.3). Catalysed by phosphoglycerate kinase: U769_02820.
4) 3-Phospho-D-glycerate <=> 2-Phospho-D-glycerate. 2-Phospho-D-glycerate <=> 3-Phospho-D-glycerate (R01518, EC 5.4.2.12). Catalysed by 2,3-bisphosphoglycerate-independent phosphoglycerate mutase: U769_28015.
5) 2-Phospho-D-glycerate <=> Phosphoenolpyruvate. 2-Phospho-D-glycerate <=> Phosphoenolpyruvate + H2O (R00658, EC 4.2.1.11). Catalysed by enolase 1/2/3: eno (U769_06715).
6) Phosphoenolpyruvate => Pyruvate. ATP + Pyruvate <=> ADP + Phosphoenolpyruvate (R00200, EC 2.7.1.40). Catalysed by pyruvate kinase: U769_18270, U769_23320.

Threonine biosynthesis, aspartate => homoserine => threonine (module M00018, complete in this genome)
1) L-Aspartate => 4-Phospho-L-aspartate. Reaction R00480 (U769_21290), as in step 1 of module M00016.
2) 4-Phospho-L-aspartate => L-Aspartate 4-semialdehyde. Reaction R02291 (U769_09315), as in step 2 of module M00016.
3) L-Aspartate 4-semialdehyde => L-Homoserine. L-Homoserine + NAD+ <=> L-Aspartate 4-semialdehyde + NADH + H+ (R01773, EC 1.1.1.3). Catalysed by homoserine dehydrogenase: U769_06195. Alternatively: L-Homoserine + NADP+ <=> L-Aspartate 4-semialdehyde + NADPH + H+ (R01775, EC 1.1.1.3). Catalysed by homoserine dehydrogenase: U769_06195.
4) L-Homoserine => O-Phospho-L-homoserine. ATP + L-Homoserine <=> ADP + O-Phospho-L-homoserine (R01771, EC 2.7.1.39). Catalysed by phosphoserine / homoserine phosphotransferase: thrH (U769_16930); homoserine kinase type II: U769_30170.
5) O-Phospho-L-homoserine => L-Threonine. O-Phospho-L-homoserine + H2O <=> L-Threonine + Orthophosphate (R01466, EC 4.2.3.1). Catalysed by threonine synthase: U769_06200.

Pentose phosphate pathway, non-oxidative phase, fructose-6P => ribose-5P (module M00007, complete in this genome)
1) D-Fructose 6-phosphate + D-Glyceraldehyde 3-phosphate <=> D-Erythrose 4-phosphate + D-Xylulose 5-phosphate (R01067, EC 2.2.1.1). Catalysed by transketolase: U769_02800.
2) D-Erythrose 4-phosphate + D-Fructose 6-phosphate <=> Sedoheptulose 7-phosphate + D-Glyceraldehyde 3-phosphate. Sedoheptulose 7-phosphate + D-Glyceraldehyde 3-phosphate <=> D-Erythrose 4-phosphate + D-Fructose 6-phosphate (R08575, EC 2.2.1.2). Catalysed by transaldolase: U769_11030.
3) Sedoheptulose 7-phosphate + D-Glyceraldehyde 3-phosphate <=> D-Ribose 5-phosphate + D-Xylulose 5-phosphate (R01641, EC 2.2.1.1). Catalysed by transketolase: U769_02800.
4) D-Xylulose 5-phosphate <=> D-Ribulose 5-phosphate. D-Ribulose 5-phosphate <=> D-Xylulose 5-phosphate (R01529, EC 5.1.3.1). Catalysed by ribulose-phosphate 3-epimerase: U769_03105.
5) D-Ribulose 5-phosphate <=> D-Ribose 5-phosphate. D-Ribose 5-phosphate <=> D-Ribulose 5-phosphate (R01056, EC 5.3.1.6). Catalysed by ribose 5-phosphate isomerase A: U769_01695.

Serine biosynthesis, glycerate-3P => serine (module M00020, complete in this genome)
1) 3-Phospho-D-glycerate <=> 3-Phosphonooxypyruvate. 3-Phospho-D-glycerate + NAD+ <=> 3-Phosphonooxypyruvate + NADH + H+ (R01513, EC 1.1.1.95). Catalysed by D-3-phosphoglycerate dehydrogenase / 2-oxoglutarate reductase: U769_01625.
2) 3-Phosphonooxypyruvate <=> O-Phospho-L-serine. O-Phospho-L-serine + 2-Oxoglutarate <=> 3-Phosphonooxypyruvate + L-Glutamate (R04173, EC 2.6.1.52). Catalysed by phosphoserine aminotransferase: U769_09080.
3) O-Phospho-L-serine => L-Serine. O-Phospho-L-serine + H2O <=> L-Serine + Orthophosphate (R00582, EC 3.1.3.3). Catalysed by phosphoserine phosphatase: U769_27175; phosphoserine / homoserine phosphotransferase: thrH.

Phenylalanine biosynthesis, chorismate => phenylpyruvate => phenylalanine (module M00024, complete in this genome)
1) Chorismate <=> Prephenate (R01715, EC 5.4.99.5). Catalysed by chorismate mutase: U769_28562; chorismate mutase / prephenate dehydratase: U769_09085.
2) Prephenate => Phenylpyruvate. Prephenate <=> Phenylpyruvate + H2O + CO2 (R01373, EC 4.2.1.51, 4.2.1.91). Catalysed by cyclohexadienyl dehydratase: U769_07415; chorismate mutase / prephenate dehydratase: U769_09085.
3) Phenylpyruvate => L-Phenylalanine. L-Phenylalanine + 2-Oxoglutarate <=> Phenylpyruvate + L-Glutamate (R00694, EC 2.6.1.1, 2.6.1.57, 2.6.1.9). Catalysed by aspartate aminotransferase: U769_21460; histidinol-phosphate aminotransferase: U769_09090, U769_12565, U769_23925; aromatic-amino-acid transaminase: U769_09185.

Tyrosine biosynthesis, chorismate => arogenate => tyrosine (module M00040, complete in this genome)
1) Chorismate => Prephenate. Reaction R01715 (U769_28562, U769_09085), as in step 1 of module M00024.
2) Prephenate => L-Arogenate. Oxaloacetate + L-Arogenate <=> L-Aspartate + Prephenate (R01731, EC 2.6.1.57). Catalysed by aromatic-amino-acid transaminase: U769_09185.
3) L-Arogenate => L-Tyrosine. L-Arogenate + NAD+ <=> L-Tyrosine + CO2 + NADH + H+ (R00732, EC 1.3.1.43). Catalysed by cyclohexadieny/prephenate dehydrogenase / 3-phosphoshikimate 1-carboxyvinyltransferase: U769_09095.

Citrate cycle, first carbon oxidation, oxaloacetate => 2-oxoglutarate (module M00010, complete in this genome)
1) Oxaloacetate + Acetyl-CoA => Citrate. Citrate + CoA <=> Acetyl-CoA + H2O + Oxaloacetate (R00351, EC 2.3.3.1, 2.3.3.5). Catalysed by citrate synthase: gltA (U769_17840); 2-methylcitrate synthase: U769_22180.
2) Citrate => Isocitrate. Citrate <=> cis-Aconitate + H2O (R01325, EC 4.2.1.3). Catalysed by aconitate hydratase: U769_17945; aconitate hydratase 2 / 2-methylisocitrate dehydratase: U769_16780. Then: Isocitrate <=> cis-Aconitate + H2O (R01900, EC 4.2.1.3). Catalysed by aconitate hydratase: U769_17945; aconitate hydratase 2 / 2-methylisocitrate dehydratase: U769_16780. Alternatively: Citrate <=> Isocitrate (R01324, EC 4.2.1.3). Catalysed by aconitate hydratase: U769_17945; aconitate hydratase 2 / 2-methylisocitrate dehydratase: U769_16780.
3) Isocitrate => 2-Oxoglutarate. Isocitrate + NADP+ <=> Oxalosuccinate + NADPH + H+ (R01899, EC 1.1.1.42). Catalysed by isocitrate dehydrogenase: U769_12050, U769_12055. Then: Oxalosuccinate <=> 2-Oxoglutarate + CO2 (R00268, EC 1.1.1.42). Catalysed by isocitrate dehydrogenase: U769_12050, U769_12055. Alternatively: Isocitrate + NADP+ <=> 2-Oxoglutarate + CO2 + NADPH + H+ (R00267, EC 1.1.1.42). Catalysed by isocitrate dehydrogenase: U769_12050, U769_12055.

Proline biosynthesis, glutamate => proline (module M00015, complete in this genome)
1) L-Glutamate => L-Glutamyl 5-phosphate. ATP + L-Glutamate <=> ADP + L-Glutamyl 5-phosphate (R00239, EC 2.7.2.11). Catalysed by glutamate 5-kinase: U769_25010.
2) L-Glutamyl 5-phosphate => L-Glutamate 5-semialdehyde. L-Glutamate 5-semialdehyde + Orthophosphate + NADP+ <=> L-Glutamyl 5-phosphate + NADPH + H+ (R03313, EC 1.2.1.41). Catalysed by glutamate-5-semialdehyde dehydrogenase: proA (U769_04805).
3) L-Glutamate 5-semialdehyde => (S)-1-Pyrroline-5-carboxylate. L-Glutamate 5-semialdehyde <=> (S)-1-Pyrroline-5-carboxylate + H2O (R03314). Non-enzymatic.
4) (S)-1-Pyrroline-5-carboxylate => L-Proline. L-Proline + NADP+ <=> (S)-1-Pyrroline-5-carboxylate + NADPH + H+ (R01251, EC 1.5.1.2). Catalysed by pyrroline-5-carboxylate reductase: U769_02030.

Arginine biosynthesis, ornithine => arginine (module M00844, complete in this genome)
1) Carbamoyl phosphate + L-Ornithine => L-Citrulline. Carbamoyl phosphate + L-Ornithine <=> Orthophosphate + L-Citrulline (R01398, EC 2.1.3.3). Catalysed by ornithine carbamoyltransferase: U769_07210, U769_28500.
2) L-Citrulline + L-Aspartate => N-(L-Arginino)succinate. ATP + L-Citrulline + L-Aspartate <=> AMP + Diphosphate + N-(L-Arginino)succinate (R01954, EC 6.3.4.5). Catalysed by argininosuccinate synthase: U769_07270.
3) N-(L-Arginino)succinate => L-Arginine + Fumarate. N-(L-Arginino)succinate <=> Fumarate + L-Arginine (R01086, EC 4.3.2.1). Catalysed by argininosuccinate lyase: U769_28970.

Cysteine biosynthesis, serine => cysteine (module M00021, complete in this genome)
1) L-Serine => O-Acetyl-L-serine. L-Serine + Acetyl-CoA <=> O-Acetyl-L-serine + CoA (R00586, EC 2.3.1.30). Catalysed by serine O-acetyltransferase: U769_05790.
2) O-Acetyl-L-serine + Hydrogen sulfide => L-Cysteine. O-Acetyl-L-serine + Hydrogen sulfide <=> L-Cysteine + Acetate (R00897, EC 2.5.1.47). Catalysed by cysteine synthase: U769_11610, U769_20485.

Cysteine biosynthesis, homocysteine + serine => cysteine (module M00338, complete in this genome)
1) L-Serine + L-Homocysteine => L-Cystathionine. L-Serine + L-Homocysteine <=> L-Cystathionine + H2O (R01290, EC 4.2.1.22). Catalysed by cystathionine beta-synthase: U769_02060.
2) L-Cystathionine => L-Cysteine. L-Cystathionine + H2O <=> L-Cysteine + Ammonia + 2-Oxobutanoate (R01001, EC 4.4.1.1). Catalysed by cystathionine gamma-lyase: U769_02065.

Methionine biosynthesis, aspartate => homoserine => methionine (module M00017, partly present)
1) L-Aspartate => 4-Phospho-L-aspartate. Reaction R00480 (U769_21290), as in step 1 of module M00016.
2) 4-Phospho-L-aspartate => L-Aspartate 4-semialdehyde. Reaction R02291 (U769_09315), as in step 2 of module M00016.
3) L-Aspartate 4-semialdehyde => L-Homoserine. Reaction R01773 (U769_06195), as in step 3 of module M00018. Alternatively: Reaction R01775 (U769_06195), as in step 3 of module M00018.
4) L-Homoserine => O-Succinyl-L-homoserine. Succinyl-CoA + L-Homoserine <=> CoA + O-Succinyl-L-homoserine (R01777, EC 2.3.1.46). Catalysed by homoserine O-acetyltransferase/O-succinyltransferase: metX (U769_02010).
5) O-Succinyl-L-homoserine => L-Cystathionine. Reaction R03260. No gene is listed for this step.
6) From the product of step 3: L-Homoserine => O-Phospho-L-homoserine. Reaction R01771 (thrH, U769_30170), as in step 4 of module M00018.
7) O-Phospho-L-homoserine => L-Cystathionine. Reaction R13363. No gene is listed for this step.
8) L-Cystathionine => L-Homocysteine. Reaction R01286. No gene is listed for this step.
9) L-Homocysteine => L-Methionine. 5-Methyltetrahydrofolate + L-Homocysteine <=> Tetrahydrofolate + L-Methionine (R00946, EC 2.1.1.13). Catalysed by 5-methyltetrahydrofolate--homocysteine methyltransferase: metH (U769_16450). Alternatively: 5-Methyltetrahydropteroyltri-L-glutamate + L-Homocysteine <=> Tetrahydropteroyltri-L-glutamate + L-Methionine (R04405, EC 2.1.1.14). Catalysed by 5-methyltetrahydropteroyltriglutamate--homocysteine methyltransferase: U769_16005.

Tyrosine biosynthesis, chorismate => HPP => tyrosine (module M00025, partly present)
1) Chorismate => Prephenate. Reaction R01715 (U769_28562, U769_09085), as in step 1 of module M00024.
2) Prephenate => 3-(4-Hydroxyphenyl)pyruvate. Prephenate + NAD+ <=> 3-(4-Hydroxyphenyl)pyruvate + CO2 + NADH + H+ (R01728, EC 1.3.1.12). Catalysed by cyclohexadieny/prephenate dehydrogenase / 3-phosphoshikimate 1-carboxyvinyltransferase: U769_09095.
3) 3-(4-Hydroxyphenyl)pyruvate => L-Tyrosine. L-Tyrosine + 2-Oxoglutarate <=> 3-(4-Hydroxyphenyl)pyruvate + L-Glutamate (R00734, EC 2.6.1.1, 2.6.1.57, 2.6.1.9). Catalysed by aspartate aminotransferase: U769_21460; histidinol-phosphate aminotransferase: U769_09090, U769_12565, U769_23925; aromatic-amino-acid transaminase: U769_09185.

Isoleucine biosynthesis, pyruvate => 2-oxobutanoate (module M00535, partly present)
1) Pyruvate => (R)-2-Methylmalate. Reaction R07399. No gene is listed for this step.
2) (R)-2-Methylmalate => 2-Methylmaleate. (R)-2-Methylmalate <=> 2-Methylmaleate + H2O (R03896, EC 4.2.1.35). Catalysed by 3-isopropylmalate/(R)-2-methylmalate dehydratase large subunit: U769_09295; 3-isopropylmalate/(R)-2-methylmalate dehydratase small subunit: U769_09300.
3) 2-Methylmaleate => D-erythro-3-Methylmalate. 2-Methylmaleate + H2O <=> D-erythro-3-Methylmalate (R03898, EC 4.2.1.35). Catalysed by 3-isopropylmalate/(R)-2-methylmalate dehydratase large subunit: U769_09295; 3-isopropylmalate/(R)-2-methylmalate dehydratase small subunit: U769_09300.
4) D-erythro-3-Methylmalate => 2-Oxobutanoate. 2-Oxobutanoate + CO2 + NADH + H+ <=> D-erythro-3-Methylmalate + NAD+ (R00994, EC 1.1.1.85). Catalysed by 3-isopropylmalate dehydrogenase: U769_09310.

Further reactions
- N-Acetyl-L-citrulline => L-Citrulline. N-Acetyl-L-citrulline + H2O <=> Acetate + L-Citrulline (R09107, EC 3.5.1.16). Catalysed by acetylornithine deacetylase: U769_28675, U769_29630.
- L-Threonine => 2-Oxobutanoate. L-Threonine <=> 2-Oxobutanoate + Ammonia (R00996, EC 4.3.1.19). Catalysed by threonine dehydratase: U769_01700, U769_19120, U769_21560.
- L-Methionine => S-Adenosyl-L-methionine. Orthophosphate + Diphosphate + S-Adenosyl-L-methionine <=> ATP + L-Methionine + H2O (R00177, EC 2.5.1.6). Catalysed by S-adenosylmethionine synthetase: U769_02790.
- D-Fructose 1,6-bisphosphate <=> D-Glyceraldehyde 3-phosphate. D-Fructose 1,6-bisphosphate <=> Glycerone phosphate + D-Glyceraldehyde 3-phosphate (R01068, EC 4.1.2.13). Catalysed by fructose-bisphosphate aldolase, class II: U769_02835.
- L-Arogenate => L-Phenylalanine. L-Arogenate <=> L-Phenylalanine + H2O + CO2 (R00691, EC 4.2.1.51, 4.2.1.91). Catalysed by cyclohexadienyl dehydratase: U769_07415; chorismate mutase / prephenate dehydratase: U769_09085.
- D-Ribose 5-phosphate => 5-Phospho-alpha-D-ribose 1-diphosphate. ATP + D-Ribose 5-phosphate <=> AMP + 5-Phospho-alpha-D-ribose 1-diphosphate (R01049, EC 2.7.6.1). Catalysed by ribose-phosphate pyrophosphokinase: U769_25565.
- L-Aspartate 4-semialdehyde => L-2,4-Diaminobutanoate. L-Glutamate + L-Aspartate 4-semialdehyde <=> 2-Oxoglutarate + L-2,4-Diaminobutanoate (R06977, EC 2.6.1.76). Catalysed by diaminobutyrate-2-oxoglutarate transaminase: U769_13170, U769_14175.
- Pyruvate => Oxaloacetate. ATP + Pyruvate + HCO3- <=> ADP + Orthophosphate + Oxaloacetate (R00344, EC 6.4.1.1). Catalysed by pyruvate carboxylase subunit A: U769_29865; pyruvate carboxylase subunit B: U769_29860.
- 3-Methyl-2-oxobutanoic acid => alpha-Isopropylmalate. alpha-Isopropylmalate + CoA <=> Acetyl-CoA + 3-Methyl-2-oxobutanoic acid + H2O (R01213, EC 2.3.3.13). Catalysed by 2-isopropylmalate synthase: U769_05910.
- alpha-Isopropylmalate => (2R,3S)-3-Isopropylmalate. (2R,3S)-3-Isopropylmalate <=> alpha-Isopropylmalate (R10170, EC 4.2.1.33). Catalysed by 3-isopropylmalate/(R)-2-methylmalate dehydratase large subunit: U769_09295; 3-isopropylmalate/(R)-2-methylmalate dehydratase small subunit: U769_09300.
- (2R,3S)-3-Isopropylmalate => 4-Methyl-2-oxopentanoate. (2R,3S)-3-Isopropylmalate + NAD+ <=> 4-Methyl-2-oxopentanoate + CO2 + NADH + H+ (R10052, EC 1.1.1.85). Catalysed by 3-isopropylmalate dehydrogenase: U769_09310.
- L-Aspartate <=> Oxaloacetate. L-Aspartate + 2-Oxoglutarate <=> Oxaloacetate + L-Glutamate (R00355, EC 2.6.1.1). Catalysed by aspartate aminotransferase: U769_21460.
- L-Aspartate => L-Asparagine. ATP + L-Aspartate + L-Glutamine + H2O <=> AMP + Diphosphate + L-Asparagine + L-Glutamate (R00578, EC 6.3.5.4). Catalysed by asparagine synthase (glutamine-hydrolysing): U769_00285, U769_07495, U769_14860.
- L-Glutamate => L-Glutamine. ATP + L-Glutamate + Ammonia <=> ADP + Orthophosphate + L-Glutamine (R00253, EC 6.3.1.2). Catalysed by glutamine synthetase: U769_01515, U769_01525, U769_08065, U769_15080, U769_17925, glnA (U769_27955), U769_30235, U769_30305.
- L-Glutamine => L-Glutamate. 2 L-Glutamate + NADP+ <=> L-Glutamine + 2-Oxoglutarate + NADPH + H+ (R00114, EC 1.4.1.13). Catalysed by glutamate synthase (NADPH) large chain: gltB (U769_27555); glutamate synthase (NADPH) small chain: U769_27550.
- L-Threonine <=> Glycine. L-Threonine <=> Glycine + Acetaldehyde (R00751, EC 4.1.2.48). Catalysed by threonine aldolase: U769_21300, U769_29750.
- Glycine <=> L-Serine. 5,10-Methylenetetrahydrofolate + Glycine + H2O <=> Tetrahydrofolate + L-Serine (R00945, EC 2.1.2.1). Catalysed by glycine hydroxymethyltransferase: glyA (U769_13005), glyA (U769_25205), glyA (U769_29760).
- L-Serine => Pyruvate. L-Serine <=> Pyruvate + Ammonia (R00220, EC 4.3.1.17, 4.3.1.19). Catalysed by L-serine dehydratase: U769_13010, U769_29575; threonine dehydratase: U769_01700, U769_19120, U769_21560.
- 2-Oxoglutarate <=> L-Glutamate. L-Alanine + 2-Oxoglutarate <=> Pyruvate + L-Glutamate (R00258, EC 2.6.1.2). Catalysed by alanine-synthesizing transaminase: U769_10815.
- (S)-1-Pyrroline-5-carboxylate => L-Proline. L-Proline + NAD+ <=> (S)-1-Pyrroline-5-carboxylate + NADH + H+ (R01248, EC 1.5.1.2). Catalysed by pyrroline-5-carboxylate reductase: U769_02030.
- O-Phospho-L-serine => L-Cysteine. O-Phospho-L-serine + Hydrogen sulfide <=> L-Cysteine + Orthophosphate (R07274, EC 2.5.1.47). Catalysed by cysteine synthase: U769_11610, U769_20485.
- L-Phenylalanine => L-Tyrosine. Tetrahydrobiopterin + L-Phenylalanine + Oxygen <=> Dihydrobiopterin + L-Tyrosine + H2O (R01795, EC 1.14.16.1). Catalysed by phenylalanine-4-hydroxylase: phhA (U769_21450).
- O-Acetyl-L-serine => S-Sulfo-L-cysteine. O-Acetyl-L-serine + Thiosulfate <=> S-Sulfo-L-cysteine + Acetate (R03132, EC 2.5.1.144). Catalysed by S-sulfo-L-cysteine synthase (O-acetyl-L-serine-dependent): U769_21130.
- L-Histidinol => L-Histidine. L-Histidinol + 2 NAD+ + H2O <=> L-Histidine + 2 NADH + 2 H+ (R01158, EC 1.1.1.23). Catalysed by histidinol dehydrogenase: U769_23930.
- L-Leucine <=> 4-Methyl-2-oxopentanoate. L-Leucine + 2-Oxoglutarate <=> 4-Methyl-2-oxopentanoate + L-Glutamate (R01090, EC 2.6.1.42). Catalysed by branched-chain amino acid aminotransferase: U769_27440.

Modules complete in this genome
- Valine/isoleucine biosynthesis, pyruvate => valine / 2-oxobutanoate => isoleucine (M00019)
- Serine biosynthesis, glycerate-3P => serine (M00020)
- Cysteine biosynthesis, serine => cysteine (M00021)
- Shikimate pathway, phosphoenolpyruvate + erythrose-4P => chorismate (M00022)
- Tryptophan biosynthesis, chorismate => tryptophan (M00023)
- Phenylalanine biosynthesis, chorismate => phenylpyruvate => phenylalanine (M00024)
- Histidine biosynthesis, PRPP => histidine (M00026)
- Ornithine biosynthesis, glutamate => ornithine (M00028)
- Tyrosine biosynthesis, chorismate => arogenate => tyrosine (M00040)
- Cysteine biosynthesis, homocysteine + serine => cysteine (M00338)
- Citrate cycle, first carbon oxidation, oxaloacetate => 2-oxoglutarate (M00010)
- Glycolysis, core module involving three-carbon compounds (M00002)
- PRPP biosynthesis, ribose-5P => PRPP (M00005)
- Pentose phosphate pathway, non-oxidative phase, fructose-6P => ribose-5P (M00007)
- Proline biosynthesis, glutamate => proline (M00015)
- Lysine biosynthesis, succinyl-DAP pathway, aspartate => lysine (M00016)
- Threonine biosynthesis, aspartate => homoserine => threonine (M00018)
- Isoleucine biosynthesis, threonine => 2-oxobutanoate => isoleucine (M00570)
- Leucine biosynthesis, 2-oxoisovalerate => 2-oxoisocaproate (M00432)
- Arginine biosynthesis, ornithine => arginine (M00844)
